Biosynthesis of cofactors - Sinorhizobium chiapasense (part 2 of 2)
KEGG pathway schp01240
Organism: Sinorhizobium chiapasense (Prokaryotes > Bacteria > Alphaproteobacteria > Sinorhizobium)
The steps and any description are KEGG's general ones. This genome's genes are matched to them by orthology.

## Cobalamin biosynthesis, cobyrinate a,c-diamide => cobalamin (module M00122, partly present)
Step 7: N1-(5-Phospho-alpha-D-ribosyl)-5,6-dimethylbenzimidazole => alpha-Ribazole. Reaction R04594. No gene is listed for this step.
Step 8: Adenosine-GDP-cobinamide + alpha-Ribazole => Cobamide coenzyme. Cobamide coenzyme + GMP <=> Adenosine-GDP-cobinamide + alpha-Ribazole (R05223, EC 2.7.8.26). Catalysed by adenosylcobinamide-GDP ribazoletransferase: RB548_08640.

## Riboflavin biosynthesis, plants and bacteria, GTP => riboflavin/FMN/FAD (module M00125, partly present)
Step 1: GTP => 2,5-Diamino-6-(5-phospho-D-ribosylamino)pyrimidin-4(3H)-one. GTP + 4 H2O <=> Formate + 2,5-Diamino-6-(5-phospho-D-ribosylamino)pyrimidin-4(3H)-one + 2 Orthophosphate (R00425, EC 3.5.4.25). Catalysed by 3,4-dihydroxy 2-butanone 4-phosphate synthase / GTP cyclohydrolase II: ribB (RB548_03205).
Step 2: 2,5-Diamino-6-(5-phospho-D-ribosylamino)pyrimidin-4(3H)-one => 5-Amino-6-(5'-phosphoribosylamino)uracil. 2,5-Diamino-6-(5-phospho-D-ribosylamino)pyrimidin-4(3H)-one + H2O <=> 5-Amino-6-(5'-phosphoribosylamino)uracil + Ammonia (R03459, EC 3.5.4.26). Catalysed by diaminohydroxyphosphoribosylaminopyrimidine deaminase / 5-amino-6-(5-phosphoribosylamino)uracil reductase: ribD (RB548_05185).
Step 3: 5-Amino-6-(5'-phosphoribosylamino)uracil => 5-Amino-6-(5'-phospho-D-ribitylamino)uracil. 5-Amino-6-(5'-phospho-D-ribitylamino)uracil + NADP+ <=> 5-Amino-6-(5'-phosphoribosylamino)uracil + NADPH + H+ (R03458, EC 1.1.1.193). Catalysed by diaminohydroxyphosphoribosylaminopyrimidine deaminase / 5-amino-6-(5-phosphoribosylamino)uracil reductase: ribD.
Step 4: 5-Amino-6-(5'-phospho-D-ribitylamino)uracil => 5-Amino-6-(1-D-ribitylamino)uracil. Reaction R07280. No gene is listed for this step.
Step 5: New starting compound: D-Ribulose 5-phosphate => L-3,4-Dihydroxybutan-2-one 4-phosphate. D-Ribulose 5-phosphate <=> L-3,4-Dihydroxybutan-2-one 4-phosphate + Formate (R07281, EC 4.1.99.12). Catalysed by 3,4-dihydroxy 2-butanone 4-phosphate synthase / GTP cyclohydrolase II: ribB.
Step 6: 5-Amino-6-(1-D-ribitylamino)uracil + L-3,4-Dihydroxybutan-2-one 4-phosphate => 6,7-Dimethyl-8-(D-ribityl)lumazine. 5-Amino-6-(1-D-ribitylamino)uracil + L-3,4-Dihydroxybutan-2-one 4-phosphate <=> 6,7-Dimethyl-8-(D-ribityl)lumazine + 2 H2O + Orthophosphate (R04457, EC 2.5.1.78). Catalysed by 6,7-dimethyl-8-ribityllumazine synthase: ribH (RB548_05210), RB548_12760.
Step 7: 6,7-Dimethyl-8-(D-ribityl)lumazine => Riboflavin. 2 6,7-Dimethyl-8-(D-ribityl)lumazine <=> Riboflavin + 5-Amino-6-(1-D-ribitylamino)uracil (R00066, EC 2.5.1.9). Catalysed by riboflavin synthase: RB548_05190.
Step 8: Riboflavin => FMN. ATP + Riboflavin <=> ADP + FMN (R00549, EC 2.7.1.26). Catalysed by riboflavin kinase / FMN adenylyltransferase: RB548_02670.
Step 9: FMN => FAD. ATP + FMN <=> Diphosphate + FAD (R00161, EC 2.7.7.2). Catalysed by riboflavin kinase / FMN adenylyltransferase: RB548_02670.

## Pimeloyl-ACP biosynthesis, BioC-BioH pathway, malonyl-ACP => pimeloyl-ACP (module M00572, partly present)
Step 1: Malonyl-[acyl-carrier protein] => Malonyl-[acp] methyl ester. Reaction R09543. No gene is listed for this step.
Step 2: Malonyl-[acp] methyl ester => 3-Ketoglutaryl-[acp] methyl ester. Malonyl-[acp] methyl ester + Malonyl-[acyl-carrier protein] <=> 3-Ketoglutaryl-[acp] methyl ester + CO2 + Acyl-carrier protein (R10115, EC 2.3.1.179, 2.3.1.41). Catalysed by 3-oxoacyl-[acyl-carrier-protein] synthase I: fabB (RB548_19900); 3-oxoacyl-[acyl-carrier-protein] synthase II: fabF (RB548_04855), RB548_07535, RB548_08980, RB548_08985, fabF (RB548_09800).
Step 3: 3-Ketoglutaryl-[acp] methyl ester => 3-Hydroxyglutaryl-[acp] methyl ester. 3-Ketoglutaryl-[acp] methyl ester + NADPH + H+ <=> 3-Hydroxyglutaryl-[acp] methyl ester + NADP+ (R10116, EC 1.1.1.100). Catalysed by 3-oxoacyl-[acyl-carrier protein] reductase: fabG (RB548_04845), RB548_12450, RB548_16040, RB548_17135, RB548_20575, RB548_31515.
Step 4: 3-Hydroxyglutaryl-[acp] methyl ester => Enoylglutaryl-[acp] methyl ester. 3-Hydroxyglutaryl-[acp] methyl ester <=> Enoylglutaryl-[acp] methyl ester + H2O (R10117, EC 4.2.1.59). Catalysed by 3-hydroxyacyl-[acyl-carrier-protein] dehydratase: fabZ (RB548_06715), RB548_08990.
Step 5: Enoylglutaryl-[acp] methyl ester => Glutaryl-[acp] methyl ester. Enoylglutaryl-[acp] methyl ester + NADPH + H+ <=> Glutaryl-[acp] methyl ester + NADP+ (R10118, EC 1.3.1.10). Catalysed by enoyl-[acyl-carrier protein] reductase I: fabI (RB548_03180), fabI (RB548_19895), fabI (RB548_28895).
Step 6: Glutaryl-[acp] methyl ester => 3-Ketopimeloyl-[acp] methyl ester. Glutaryl-[acp] methyl ester + Malonyl-[acyl-carrier protein] <=> 3-Ketopimeloyl-[acp] methyl ester + CO2 + Acyl-carrier protein (R10119, EC 2.3.1.179, 2.3.1.41). Catalysed by 3-oxoacyl-[acyl-carrier-protein] synthase I: fabB; 3-oxoacyl-[acyl-carrier-protein] synthase II: fabF, RB548_07535, RB548_08980, RB548_08985.
Step 7: 3-Ketopimeloyl-[acp] methyl ester => 3-Hydroxypimeloyl-[acp] methyl ester. 3-Ketopimeloyl-[acp] methyl ester + NADPH + H+ <=> 3-Hydroxypimeloyl-[acp] methyl ester + NADP+ (R10120, EC 1.1.1.100). Catalysed by 3-oxoacyl-[acyl-carrier protein] reductase: fabG, RB548_12450, RB548_16040, RB548_17135, RB548_20575, RB548_31515.
Step 8: 3-Hydroxypimeloyl-[acp] methyl ester => Enoylpimeloyl-[acp] methyl ester. 3-Hydroxypimeloyl-[acp] methyl ester <=> Enoylpimeloyl-[acp] methyl ester + H2O (R10121, EC 4.2.1.59). Catalysed by 3-hydroxyacyl-[acyl-carrier-protein] dehydratase: fabZ, RB548_08990.
Step 9: Enoylpimeloyl-[acp] methyl ester => Pimeloyl-[acyl-carrier protein] methyl ester. Enoylpimeloyl-[acp] methyl ester + NADPH + H+ <=> Pimeloyl-[acyl-carrier protein] methyl ester + NADP+ (R10122, EC 1.3.1.10). Catalysed by enoyl-[acyl-carrier protein] reductase I: fabI.
Step 10: Pimeloyl-[acyl-carrier protein] methyl ester => Pimeloyl-[acyl-carrier protein]. Reaction R09725. No gene is listed for this step.

## Ubiquinone biosynthesis, O2-independent, prokaryotes, chorismate (+ polyprenyl-PP) => ubiquinol (module M00989, partly present)
Step 1: Chorismate <=> 4-Hydroxybenzoate. Reaction R01302. No gene is listed for this step.
Step 2: 4-Hydroxybenzoate + all-trans-Polyprenyl diphosphate => 4-Hydroxy-3-polyprenylbenzoate. all-trans-Polyprenyl diphosphate + 4-Hydroxybenzoate <=> 4-Hydroxy-3-polyprenylbenzoate + Diphosphate (R05000, EC 2.5.1.39). Catalysed by 4-hydroxybenzoate polyprenyltransferase: ubiA (RB548_03010).
Step 3: 4-Hydroxy-3-polyprenylbenzoate => 2-Polyprenylphenol. 2-Polyprenylphenol + CO2 <=> 4-Hydroxy-3-polyprenylbenzoate (R04985, EC 4.1.1.98). Catalysed by 4-hydroxy-3-polyprenylbenzoate decarboxylase: RB548_31945; flavin prenyltransferase: RB548_31940.
Step 4: 2-Polyprenylphenol => 2-Polyprenyl-6-hydroxyphenol. 2-Polyprenylphenol + Prephenate + Acceptor <=> 2-Polyprenyl-6-hydroxyphenol + Phenylpyruvate + CO2 + Reduced acceptor (R13439, EC 1.97.1.15). Catalysed by 2-(all-trans-polyprenyl)phenol 6-hydroxylase (prephenate) UbiU: RB548_31955; 2-(all-trans-polyprenyl)phenol 6-hydroxylase (prephenate) UbiV: RB548_31960.
Step 5: 2-Polyprenyl-6-hydroxyphenol => 2-Polyprenyl-6-methoxyphenol. 2-Polyprenyl-6-hydroxyphenol + S-Adenosyl-L-methionine <=> 2-Polyprenyl-6-methoxyphenol + S-Adenosyl-L-homocysteine (R08769, EC 2.1.1.222). Catalysed by 2-polyprenyl-6-hydroxyphenyl methylase / 3-demethylubiquinone-9 3-methyltransferase: ubiG (RB548_14830).
Step 6: 2-Polyprenyl-6-methoxyphenol => 2-Methoxy-6-all-trans-polyprenyl-1,4-benzoquinol. 2-Polyprenyl-6-methoxyphenol + Prephenate + Acceptor <=> 2-Methoxy-6-all-trans-polyprenyl-1,4-benzoquinol + Phenylpyruvate + CO2 + Reduced acceptor (R13440, EC 1.97.1.15). Catalysed by 2-(all-trans-polyprenyl)phenol 6-hydroxylase (prephenate) UbiU: RB548_31955; 2-(all-trans-polyprenyl)phenol 6-hydroxylase (prephenate) UbiV: RB548_31960.
Step 7: 2-Methoxy-6-all-trans-polyprenyl-1,4-benzoquinol => 5-Methoxy-2-methyl-3-(all-trans-polyprenyl)benzene-1,4-diol. S-Adenosyl-L-methionine + 2-Methoxy-6-all-trans-polyprenyl-1,4-benzoquinol <=> S-Adenosyl-L-homocysteine + 5-Methoxy-2-methyl-3-(all-trans-polyprenyl)benzene-1,4-diol (R09737, EC 2.1.1.201). Catalysed by demethylmenaquinone methyltransferase / 2-methoxy-6-polyprenyl-1,4-benzoquinol methylase: ubiE (RB548_20595).
Step 8: 5-Methoxy-2-methyl-3-(all-trans-polyprenyl)benzene-1,4-diol => 3-Demethylubiquinol. 5-Methoxy-2-methyl-3-(all-trans-polyprenyl)benzene-1,4-diol + Prephenate + Acceptor <=> 3-Demethylubiquinol + Phenylpyruvate + CO2 + Reduced acceptor (R13441, EC 1.97.1.15). Catalysed by 2-(all-trans-polyprenyl)phenol 6-hydroxylase (prephenate) UbiU: RB548_31955; 2-(all-trans-polyprenyl)phenol 6-hydroxylase (prephenate) UbiV: RB548_31960.
Step 9: 3-Demethylubiquinol => Ubiquinol. S-Adenosyl-L-methionine + 3-Demethylubiquinol <=> S-Adenosyl-L-homocysteine + Ubiquinol (R12657, EC 2.1.1.64). Catalysed by 2-polyprenyl-6-hydroxyphenyl methylase / 3-demethylubiquinone-9 3-methyltransferase: ubiG.

## De novo pyrimidine biosynthesis, glutamine (+ PRPP) => UMP (module M00051, partly present)
Step 1: L-Glutamine => Carbamoyl phosphate. 2 ATP + L-Glutamine + HCO3- + H2O <=> 2 ADP + Orthophosphate + L-Glutamate + Carbamoyl phosphate (R00575, EC 6.3.5.5). Catalysed by carbamoyl-phosphate synthase large subunit: carB (RB548_07725), RB548_31060; carbamoyl-phosphate synthase small subunit: carA (RB548_13215).
Step 2: Carbamoyl phosphate => N-Carbamoyl-L-aspartate. Carbamoyl phosphate + L-Aspartate <=> Orthophosphate + N-Carbamoyl-L-aspartate (R01397, EC 2.1.3.2). Catalysed by aspartate carbamoyltransferase catalytic subunit: RB548_05680.
Step 3: N-Carbamoyl-L-aspartate => (S)-Dihydroorotate. (S)-Dihydroorotate + H2O <=> N-Carbamoyl-L-aspartate (R01993, EC 3.5.2.3). Catalysed by dihydroorotase: pyrC (RB548_00600), RB548_05675.
Step 4: (S)-Dihydroorotate => Orotate. (S)-Dihydroorotate + Quinone <=> Orotate + Hydroquinone (R01868, EC 1.3.5.2). Catalysed by dihydroorotate dehydrogenase: RB548_00910.
Step 5: Orotate + 5-Phospho-alpha-D-ribose 1-diphosphate => Orotidine 5'-phosphate. Orotidine 5'-phosphate + Diphosphate <=> Orotate + 5-Phospho-alpha-D-ribose 1-diphosphate (R01870, EC 2.4.2.10). Catalysed by orotate phosphoribosyltransferase: RB548_00605.
Step 6: Orotidine 5'-phosphate => UMP. Orotidine 5'-phosphate <=> UMP + CO2 (R00965, EC 4.1.1.23). Catalysed by orotidine-5'-phosphate decarboxylase: pyrF (RB548_20390).

## Pyridoxal phosphate biosynthesis, erythrose-4P => pyridoxal-P (module M00124, partly present)
Step 1: D-Erythrose 4-phosphate <=> 4-Phospho-D-erythronate. Reaction R01825. No gene is listed for this step.
Step 2: 4-Phospho-D-erythronate <=> 2-Oxo-3-hydroxy-4-phosphobutanoate. Reaction R04210. No gene is listed for this step.
Step 3: 2-Oxo-3-hydroxy-4-phosphobutanoate <=> O-Phospho-4-hydroxy-L-threonine. O-Phospho-4-hydroxy-L-threonine + 2-Oxoglutarate <=> 2-Oxo-3-hydroxy-4-phosphobutanoate + L-Glutamate (R05085, EC 2.6.1.52). Catalysed by phosphoserine aminotransferase: RB548_15330.
Step 4: O-Phospho-4-hydroxy-L-threonine => 2-Amino-3-oxo-4-phosphonooxybutyrate. O-Phospho-4-hydroxy-L-threonine + NAD+ <=> 2-Amino-3-oxo-4-phosphonooxybutyrate + NADH + H+ (R05681, EC 1.1.1.262). Catalysed by 4-hydroxythreonine-4-phosphate dehydrogenase: pdxA (RB548_04880).
Step 5: 2-Amino-3-oxo-4-phosphonooxybutyrate => 3-Amino-2-oxopropyl phosphate. 2-Amino-3-oxo-4-phosphonooxybutyrate <=> 3-Amino-2-oxopropyl phosphate + CO2 (R07406, EC 1.1.1.262). Catalysed by 4-hydroxythreonine-4-phosphate dehydrogenase: pdxA.
Step 6: 3-Amino-2-oxopropyl phosphate => Pyridoxine phosphate. 3-Amino-2-oxopropyl phosphate + 1-Deoxy-D-xylulose 5-phosphate <=> Pyridoxine phosphate + Orthophosphate + 2 H2O (R05838, EC 2.6.99.2). Catalysed by pyridoxine 5-phosphate synthase: RB548_12035.
Step 7: Pyridoxine phosphate => Pyridoxal phosphate. Pyridoxine phosphate + Oxygen <=> Hydrogen peroxide + Pyridoxal phosphate (R00278, EC 1.4.3.5). Catalysed by pyridoxamine 5'-phosphate oxidase: pdxH (RB548_03165).

## Thiamine biosynthesis, prokaryotes, AIR (+ DXP/glycine) => TMP/TPP (module M00895, partly present)
Step 1: Sulfur-carrier protein => Adenylyl-[sulfur-carrier protein]. Reaction R07459. No gene is listed for this step.
Step 2: Adenylyl-[sulfur-carrier protein] => Thiocarboxy-[sulfur-carrier protein]. Reaction R07461. No gene is listed for this step.
Step 3: New starting compound: Glycine => Iminoglycine. Glycine + Oxygen <=> Iminoglycine + Hydrogen peroxide (R07463, EC 1.4.3.19). Catalysed by glycine oxidase: RB548_13815, thiO (RB548_25105).
Step 4: 1-Deoxy-D-xylulose 5-phosphate + Iminoglycine + Thiocarboxy-[sulfur-carrier protein] => 2-[(2R,5Z)-2-Carboxy-4-methylthiazol-5(2H)-ylidene]ethyl phosphate. 1-Deoxy-D-xylulose 5-phosphate + Iminoglycine + Thiocarboxy-[sulfur-carrier protein] <=> 2-[(2R,5Z)-2-Carboxy-4-methylthiazol-5(2H)-ylidene]ethyl phosphate + Sulfur-carrier protein + 2 H2O (R10247, EC 2.8.1.10). Catalysed by thiazole synthase: RB548_25095.
Step 5: 2-[(2R,5Z)-2-Carboxy-4-methylthiazol-5(2H)-ylidene]ethyl phosphate => 2-(2-Carboxy-4-methylthiazol-5-yl)ethyl phosphate. Reaction R09977. No gene is listed for this step.
Step 6: New starting compound: Aminoimidazole ribotide => 4-Amino-2-methyl-5-(phosphooxymethyl)pyrimidine. Aminoimidazole ribotide + S-Adenosyl-L-methionine <=> 4-Amino-2-methyl-5-(phosphooxymethyl)pyrimidine + 5'-Deoxyadenosine + L-Methionine + Formate + CO (R03472, EC 4.1.99.17). Catalysed by phosphomethylpyrimidine synthase: thiC (RB548_25110).
Step 7: 4-Amino-2-methyl-5-(phosphooxymethyl)pyrimidine => 4-Amino-5-hydroxymethyl-2-methylpyrimidine diphosphate. ATP + 4-Amino-2-methyl-5-(phosphooxymethyl)pyrimidine <=> ADP + 4-Amino-5-hydroxymethyl-2-methylpyrimidine diphosphate (R04509, EC 2.7.4.7). Catalysed by hydroxymethylpyrimidine/phosphomethylpyrimidine kinase: thiD (RB548_27355).
Step 8: 4-Amino-5-hydroxymethyl-2-methylpyrimidine diphosphate + 2-(2-Carboxy-4-methylthiazol-5-yl)ethyl phosphate => Thiamin monophosphate. 4-Amino-5-hydroxymethyl-2-methylpyrimidine diphosphate + 2-(2-Carboxy-4-methylthiazol-5-yl)ethyl phosphate <=> Thiamin monophosphate + Diphosphate + CO2 (R10712, EC 2.5.1.3). Catalysed by thiamine-phosphate pyrophosphorylase: RB548_15605, RB548_25090.
Step 9: Thiamin monophosphate => Thiamin diphosphate. Reaction R00617. No gene is listed for this step.

## Further reactions
- Demethylmenaquinol => Menaquinol. Demethylmenaquinol + S-Adenosyl-L-methionine <=> Menaquinol + S-Adenosyl-L-homocysteine (R09736, EC 2.1.1.163). Catalysed by demethylmenaquinone methyltransferase / 2-methoxy-6-polyprenyl-1,4-benzoquinol methylase: ubiE.
- 2-Polyprenyl-6-methoxyphenol => 2-Methoxy-6-all-trans-polyprenyl-1,4-benzoquinol. 2-Polyprenyl-6-methoxyphenol + Oxygen <=> 2-Methoxy-6-all-trans-polyprenyl-1,4-benzoquinol + H2O (R12658, EC 1.14.13.-). Catalysed by 2-octaprenyl-6-methoxyphenol hydroxylase: RB548_07155, RB548_17730.
- Coproporphyrin III => Fe-coproporphyrin III. Fe-coproporphyrin III + 2 H+ <=> Coproporphyrin III + Fe2+ (R11329, EC 4.99.1.9). Catalysed by protoporphyrin/coproporphyrin ferrochelatase: hemH.
- Glycine => 5-Aminolevulinate. Succinyl-CoA + Glycine <=> 5-Aminolevulinate + CoA + CO2 (R00830, EC 2.3.1.37). Catalysed by 5-aminolevulinate synthase: hemA (RB548_17015), hemA (RB548_20895), hemA (RB548_20955).
- Sirohydrochlorin => Siroheme. Siroheme + 2 H+ <=> Fe2+ + Sirohydrochlorin (R02864, EC 4.99.1.4). Catalysed by uroporphyrin-III C-methyltransferase / precorrin-2 dehydrogenase / sirohydrochlorin ferrochelatase: cysG, RB548_31345.
- D-Glucose 1-phosphate => UDP-glucose. UTP + D-Glucose 1-phosphate <=> Diphosphate + UDP-glucose (R00289, EC 2.7.7.9). Catalysed by UTP--glucose-1-phosphate uridylyltransferase: galU (RB548_15760), RB548_27370.
- UDP-glucose => UDP-glucuronate. UDP-glucose + H2O + 2 NAD+ <=> UDP-glucuronate + 2 NADH + 2 H+ (R00286, EC 1.1.1.22). Catalysed by UDPglucose 6-dehydrogenase: rkpK (RB548_04575).
- Thiamine => Thiamin diphosphate. ATP + Thiamine <=> AMP + Thiamin diphosphate (R00619, EC 2.7.6.2). Catalysed by thiamine pyrophosphokinase: RB548_18010.
- 3-Aminopropanal => beta-Alanine. 3-Aminopropanal + NAD+ + H2O <=> beta-Alanine + NADH + H+ (R00904, EC 1.2.1.3). Catalysed by aldehyde dehydrogenase (NAD+): RB548_14530, RB548_28330, RB548_29385.
- 8-Amino-7-(carboxyamino)nonanoate => Dethiobiotin. 8-Amino-7-(carboxyamino)nonanoate + ATP <=> Dethiobiotin + ADP + Orthophosphate (R12934, EC 6.3.3.3). Catalysed by dethiobiotin synthetase: bioD.
- Chorismate => 4-Amino-4-deoxychorismate. Chorismate + L-Glutamine <=> 4-Amino-4-deoxychorismate + L-Glutamate (R01716, EC 2.6.1.85). Catalysed by para-aminobenzoate synthetase component I: RB548_15700.
- 4-Amino-4-deoxychorismate => 4-Aminobenzoate. 4-Amino-4-deoxychorismate <=> 4-Aminobenzoate + Pyruvate (R05553, EC 4.1.3.38). Catalysed by 4-amino-4-deoxychorismate lyase: RB548_15705.
- Phylloquinone => Phylloquinol. Phylloquinone + NADH + H+ <=> Phylloquinol + NAD+ (R03816, EC 1.6.5.2). Catalysed by NAD(P)H dehydrogenase (quinone): RB548_26290; NAD(P)H dehydrogenase (quinone): RB548_11980, RB548_12065.
- Heme => Heme O. Heme + H2O + trans,trans-Farnesyl diphosphate <=> Heme O + Diphosphate (R07411, EC 2.5.1.141). Catalysed by heme o synthase: RB548_03225, RB548_20830.
- Heme O => Heme A. Heme O + H2O + 2 Acceptor <=> Heme A + 2 Reduced acceptor (R07412, EC 1.17.99.9). Catalysed by heme a synthase: RB548_05325.
- GTP => 7,8-Dihydroneopterin 3'-triphosphate. GTP + H2O <=> 7,8-Dihydroneopterin 3'-triphosphate + Formate (R00424, EC 3.5.4.16). Catalysed by GTP cyclohydrolase IA: folE.
- 7,8-Dihydroneopterin 3'-triphosphate => 6-Pyruvoyltetrahydropterin. 7,8-Dihydroneopterin 3'-triphosphate <=> 6-Pyruvoyltetrahydropterin + Triphosphate (R04286, EC 4.2.3.12). Catalysed by 6-pyruvoyltetrahydropterin/6-carboxytetrahydropterin synthase: RB548_23150, queD (RB548_27500).
- 4-Methyl-5-(2-phosphooxyethyl)thiazole + 4-Amino-5-hydroxymethyl-2-methylpyrimidine diphosphate => Thiamin monophosphate. 4-Amino-5-hydroxymethyl-2-methylpyrimidine diphosphate + 4-Methyl-5-(2-phosphooxyethyl)thiazole <=> Diphosphate + Thiamin monophosphate (R03223, EC 2.5.1.3). Catalysed by thiamine-phosphate pyrophosphorylase: RB548_15605, RB548_25090.
- Menaquinone => Menaquinol. Menaquinone + H+ + NADH <=> Menaquinol + NAD+ (R02964, EC 1.6.5.2). Catalysed by NAD(P)H dehydrogenase (quinone): RB548_26290; NAD(P)H dehydrogenase (quinone): RB548_11980, RB548_12065.
- NAD+ => NADP+. ATP + NAD+ <=> ADP + NADP+ (R00104, EC 2.7.1.23). Catalysed by NAD+ kinase: RB548_05830.
- 6-Hydroxymethyl-7,8-dihydropterin diphosphate => N-[(7,8-Dihydropterin-6-yl)methyl]-4-(beta-D-ribofuranosyl)aniline 5'-phosphate. 6-Hydroxymethyl-7,8-dihydropterin diphosphate + 4-(beta-D-Ribofuranosyl)aniline 5'-phosphate <=> N-[(7,8-Dihydropterin-6-yl)methyl]-4-(beta-D-ribofuranosyl)aniline 5'-phosphate + Diphosphate (R10339, EC 2.5.1.105). Catalysed by 7,8-dihydropterin-6-yl-methyl-4-(beta-D-ribofuranosyl)aminobenzene 5'-phosphate synthase: RB548_10710.
- Dihydrofolate <=> Folate. Dihydrofolate + NAD+ <=> Folate + NADH + H+ (R02235, EC 1.5.1.3). Catalysed by dihydrofolate reductase: RB548_12255.
- Folate => Tetrahydrofolate. Tetrahydrofolate + 2 NAD+ <=> Folate + 2 NADH + 2 H+ (R00937, EC 1.5.1.3). Catalysed by dihydrofolate reductase: RB548_12255.
- Tetrahydrofolate <=> THF-L-glutamate. ATP + Tetrahydrofolate + L-Glutamate <=> ADP + Orthophosphate + THF-L-glutamate (R00942, EC 6.3.2.17). Catalysed by dihydrofolate synthase / folylpolyglutamate synthase: RB548_18615.
- Folate => Tetrahydrofolate. Tetrahydrofolate + 2 NADP+ <=> Folate + 2 NADPH + 2 H+ (R00940, EC 1.5.1.3). Catalysed by dihydrofolate reductase: RB548_12255.
- Dihydrofolate <=> Folate. Dihydrofolate + NADP+ <=> Folate + NADPH + H+ (R02236, EC 1.5.1.3). Catalysed by dihydrofolate reductase: RB548_12255.
- UDP-glucuronate <=> UDP-D-galacturonate (R01385, EC 5.1.3.6). Catalysed by UDP-glucuronate 4-epimerase: RB548_04580.
- 4-Amino-5-hydroxymethyl-2-methylpyrimidine => 4-Amino-2-methyl-5-(phosphooxymethyl)pyrimidine. ATP + 4-Amino-5-hydroxymethyl-2-methylpyrimidine <=> ADP + 4-Amino-2-methyl-5-(phosphooxymethyl)pyrimidine (R03471, EC 2.7.1.49). Catalysed by hydroxymethylpyrimidine/phosphomethylpyrimidine kinase: thiD.
- Enzyme N6-(dihydrolipoyl)lysine <=> Enzyme N6-(lipoyl)lysine. Enzyme N6-(dihydrolipoyl)lysine + NAD+ <=> Enzyme N6-(lipoyl)lysine + NADH + H+ (R07618, EC 1.8.1.4). Catalysed by dihydrolipoyl dehydrogenase: lpdA (RB548_06450), lpdA (RB548_16435), lpdA (RB548_17320).
- Pyridoxal <=> Pyridoxal phosphate. ATP + Pyridoxal <=> ADP + Pyridoxal phosphate (R00174, EC 2.7.1.35). Catalysed by pyridoxine kinase: pdxY (RB548_18335).
- L-Methionine => S-Adenosyl-L-methionine. Orthophosphate + Diphosphate + S-Adenosyl-L-methionine <=> ATP + L-Methionine + H2O (R00177, EC 2.5.1.6). Catalysed by S-adenosylmethionine synthetase: metK (RB548_00235).
- Nicotinamide => Nicotinate. Nicotinamide + H2O <=> Nicotinate + Ammonia (R01268, EC 3.5.1.19). Catalysed by nicotinamidase/pyrazinamidase: pncA (RB548_01070).
- Nicotinate => Nicotinate D-ribonucleotide. Nicotinate D-ribonucleotide + Diphosphate + ADP + Orthophosphate <=> Nicotinate + 5-Phospho-alpha-D-ribose 1-diphosphate + ATP + H2O + H+ (R01724, EC 6.3.4.21). Catalysed by nicotinate phosphoribosyltransferase: pncB (RB548_01075).
- Cob(I)alamin => Cobamide coenzyme. ATP + Cob(I)alamin <=> Triphosphate + Cobamide coenzyme (R01492, EC 2.5.1.17). Catalysed by cob(I)alamin adenosyltransferase: RB548_14955; cob(I)alamin adenosyltransferase: cobO.
- Pyridoxine <=> Pyridoxine phosphate. ATP + Pyridoxine <=> ADP + Pyridoxine phosphate (R01909, EC 2.7.1.35). Catalysed by pyridoxine kinase: pdxY.
- 3-(4-Hydroxyphenyl)pyruvate => Homogentisate. 3-(4-Hydroxyphenyl)pyruvate + Oxygen <=> Homogentisate + CO2 (R02521, EC 1.13.11.27). Catalysed by 4-hydroxyphenylpyruvate dioxygenase: hppD (RB548_16475).
- L-Cysteine => [Enzyme]-S-sulfanylcysteine. [Enzyme]-cysteine + L-Cysteine <=> [Enzyme]-S-sulfanylcysteine + L-Alanine (R07460, EC 2.8.1.7). Catalysed by cysteine desulfurase: RB548_07915, nifS (RB548_23110), nifS (RB548_24470).
- Reduced FMN => Dimethylbenzimidazole. Reduced FMN + Oxygen <=> Dimethylbenzimidazole + D-Erythrose 4-phosphate + H2O (R09083, EC 1.13.11.79). Catalysed by 5,6-dimethylbenzimidazole synthase: bluB (RB548_08420).
- 7,8-Dihydrobiopterin => Tetrahydrobiopterin. Tetrahydrobiopterin + NADP+ <=> 7,8-Dihydrobiopterin + NADPH + H+ (R11765, EC 1.5.1.3). Catalysed by dihydrofolate reductase: RB548_12255.
- THF-polyglutamate <=> THF-polyglutamate. ATP + THF-polyglutamate(n) + L-Glutamate <=> ADP + Orthophosphate + THF-polyglutamate(n+1) (R04241, EC 6.3.2.17). Catalysed by dihydrofolate synthase / folylpolyglutamate synthase: RB548_18615.

## Other genes on the map
- RB548_31950: SCP2 sterol-binding domain-containing protein [K24843]

## Modules complete in this genome
- Tetrahydrofolate biosynthesis, GTP => THF (M00126)
- Adenine ribonucleotide biosynthesis, IMP => ADP,ATP (M00049)
- Pyrimidine ribonucleotide biosynthesis, UMP => UDP/UTP,CDP/CTP (M00052)
- C1-unit interconversion, prokaryotes (M00140)
- NAD biosynthesis, aspartate => quinolinate => NAD (M00115)
- Glutathione biosynthesis, glutamate => glutathione (M00118)
- Pantothenate biosynthesis, valine/L-aspartate => pantothenate (M00119)
- Coenzyme A biosynthesis, pantothenate => CoA (M00120)
- Biotin biosynthesis, pimeloyl-ACP/CoA => biotin (M00123)
- Lipoic acid biosynthesis, plants and bacteria, octanoyl-ACP => dihydrolipoyl-E2/H (M00881)
- Molybdenum cofactor biosynthesis, GTP => molybdenum cofactor (M00880)
- Cobalamin biosynthesis, aerobic, uroporphyrinogen III => precorrin 2 => cobyrinate a,c-diamide (M00925)
